Valine, leucine, and isoleucine metabolism in an organism or community that the file does not name
Subsystem of SRR9220335.asm1 (Gibbons-Lab/2021_microbiome_course_data), a genome-scale metabolic model of an organism or community that the file does not name. It holds 23 reactions and 31 genes.
The model file names no subsystems; reactions are grouped by the subsystem or pathway that their identifiers have in BiGG, VMH, KEGG or MetaCyc, so a group may be only a fragment of its pathway.

- L-Alanine + (S)-Methylmalonate semialdehyde <=> L-3-Amino-isobutanoate + Pyruvate in the cytosol. L 3 aminoisobutyrate transaminase, encoded by k141_315_2.
- 2-Oxobutanoate + H+ + Pyruvate => (S)-2-Aceto-2-hydroxybutanoate + CO2 in the cytosol. 2-aceto-2-hydroxybutanoate synthase (EC 2.2.1.6), encoded by k141_196_65 or k141_51_8 or k141_99_195 or k141_99_196 or (k141_147_29 and k141_147_30) or (k141_196_64 and k141_196_65) or (k141_196_65 and k141_99_196) or (k141_315_104 and k141_99_196) or (k141_51_8 and k141_99_196) or (k141_99_195 and k141_99_196).
- (S)-2-Aceto-2-hydroxybutanoate + H+ + NADPH <=> (R)-2,3-Dihydroxy-3-methylpentanoate + NADP+ in the cytosol. Ketol-acid reductoisomerase (2-Acetolactate) (EC 1.1.1.86), encoded by k141_196_59.
- (R)-2,3-Dihydroxy-3-methylpentanoate => (S)-3-Methyl-2-oxopentanoate + H2O in the cytosol. Dihydroxy-acid dehydratase (2,3-dihydroxy-3-methylpentanoate) (EC 4.2.1.9), encoded by k141_169_112 or k141_196_62.
- 2-Oxoglutarate + L-Isoleucine <=> (S)-3-Methyl-2-oxopentanoate + L-Glutamate in the cytosol. Isoleucine transaminase (EC 2.6.1.42), encoded by k141_196_63 or k141_254_65.
- 2-Oxoglutarate + L-Leucine <=> 4-Methyl-2-oxopentanoate + L-Glutamate in the cytosol. Leucine transaminase (EC 2.6.1.42, 2.6.1.6, 2.6.1.67), encoded by k141_196_63 or k141_254_65.
- 4-Methyl-2-oxopentanoate + L-Glutamate => 2-Oxoglutarate + L-Leucine in the cytosol. Leucine transaminase (irreversible) (EC 2.6.1.42, 2.6.1.6, 2.6.1.67), encoded by k141_117_10 or k141_196_63.
- 2-Oxoglutarate + L-Valine <=> 3-Methyl-2-oxobutanoate + L-Glutamate in the cytosol. Valine transaminase (EC 2.6.1.42, 2.6.1.6), encoded by k141_196_63 or k141_254_65.
- 3-Methyl-2-oxobutanoate + Acetyl-CoA + H2O => 3-Carboxy-3-hydroxy-4-methylpentanoate + CoA + H+ in the cytosol. 2-isopropylmalate synthase (EC 2.3.3.13), encoded by k141_99_193.
- 2-Isopropylmaleate + H2O <=> 3-Carboxy-3-hydroxy-4-methylpentanoate in the cytosol. 2-isopropylmalate hydratase (EC 4.2.1.33), encoded by k141_99_190 or k141_99_191 or (k141_99_190 and k141_99_191).
- 3-Methyl-2-oxobutanoate + L-Alanine <=> Pyruvate + L-Valine in the cytosol. Valine-pyruvate aminotransferase (EC 2.6.1.66), encoded by k141_104_39.
- H+ + 2 Pyruvate => (S)-2-Acetolactate + CO2 in the cytosol. Acetolactate synthase (EC 2.2.1.6), encoded by k141_196_61 or k141_196_65 or k141_51_8 or k141_99_195 or k141_99_196 or (k141_147_29 and k141_147_30) or (k141_196_64 and k141_196_65) or (k141_196_65 and k141_99_196) or (k141_315_104 and k141_99_196) or (k141_99_195 and k141_99_196).
- (R)-2,3-Dihydroxy-3-methylbutanoate + NADP+ <=> (S)-2-Acetolactate + H+ + NADPH in the cytosol. Ketol-acid reductoisomerase (2,3-dihydroxy-3-methylbutanoate) (EC 1.1.1.383, 1.1.1.86), encoded by k141_196_59.
- (S)-3-Hydroxyisobutyryl-CoA + H2O => 3-Hydroxy-2-methylpropanoate + CoA + H+ in the cytosol. 3-hydroxyisobutyryl-CoA hydrolase (EC 3.1.2.4), encoded by k141_61_72.
- (R)-2,3-Dihydroxy-3-methylbutanoate => 3-Methyl-2-oxobutanoate + H2O in the cytosol. Dihydroxy-acid dehydratase (2,3-dihydroxy-3-methylbutanoate) (EC 4.2.1.9), encoded by k141_169_112 or k141_196_62.
- 2 methylbutyraldehyde + NADH <=> H+ + Isobutanol + NAD+ in the cytosol. IBHH, encoded by k141_104_60 or k141_209_1.
- 3-Carboxy-2-hydroxy-4-methylpentanoate + NAD+ => 3-Carboxy-4-methyl-2-oxopentanoate + H+ + NADH in the cytosol. 3-isopropylmalate dehydrogenase (EC 1.1.1.85), encoded by k141_169_163 or k141_254_1 or k141_99_192.
- 3-Carboxy-4-methyl-2-oxopentanoate + H+ => 4-Methyl-2-oxopentanoate + CO2 in the cytosol. 2-Oxo-4-methyl-3-carboxypentanoate decarboxylation (EC 1.1.1.85), encoded by k141_254_1 or k141_99_192 (can also be spontaneous).
- 3-Carboxy-2-hydroxy-4-methylpentanoate <=> 2-Isopropylmaleate + H2O in the cytosol. 3-isopropylmalate dehydratase (EC 4.2.1.33), encoded by k141_99_190 or k141_99_191 or (k141_99_190 and k141_99_191).
- 3-Methylbutanoic acid + ATP + CoA => AMP + Isovaleryl-CoA + Diphosphate in the cytosol. Isovaleryl CoA synthetase, encoded by k141_169_158.
- 2-Methyl-3-oxopropanoate + CoA + NAD+ => CO2 + NADH + Propanoyl-CoA in the cytosol. Methylmalonate semialdehyde dehydrogenase (EC 1.2.1.27), encoded by k141_109_58.
- L-Threonine => 2-Oxobutanoate + Ammonium in the cytosol. L-threonine deaminase (EC 4.3.1.19), encoded by k141_169_149 or k141_196_61 or k141_258_38 or k141_292_68 or k141_99_195 or k141_99_196.
- 2-Oxobutanoate + Hydroxy ethyl Thiamin diphosphate => (S)-2-Aceto-2-hydroxybutanoate + Thiamine diphosphate in the cytosol. Isoleucine biosynthesi step i, encoded by (k141_147_29 and k141_147_30) or (k141_196_64 and k141_196_65) or (k141_99_195 and k141_99_196).